One subsystem of iRC1080-Chapman2 (AaronGao95/MNA), a genome-scale metabolic model of an organism or community that the file does not name: 3 reactions and 1 gene.

- trans,trans-Farnesyl diphosphate + Isopentenyl diphosphate -> Diphosphate + trans,trans,cis-Geranylgeranyl diphosphate in the cytosol. trans,trans,cis-geranylgeranyl diphosphate synthase, encoded by CRv4_Au5.s17.g7809.t1.
- 7 Isopentenyl diphosphate + trans,trans,cis-Geranylgeranyl diphosphate -> Dehydrodolichol diphosphate + 7 Diphosphate in the cytosol. dehydrodolichol diphosphate synthase, no gene assigned.
- Dehydrodolichol diphosphate + 2 NADH -> Dolichyl diphosphate + 2 NAD+ in the cytosol. dehydrodolichol diphosphate saturase, no gene assigned.

Subsystem: Terpenoid backbone biosynthesis